Aminoacyl-tRNA biosynthesis - Helicobacter pylori UM298
KEGG pathway hem00970
Organism: Helicobacter pylori UM298 (Prokaryotes > Bacteria > Campylobacterota > Helicobacter)
Derived from the reference map by orthology, which does not show that the pathway is active here.
Class: Genetic Information Processing > Translation

## Reactions
- L-Tyrosine => L-Tyrosyl-tRNA(Tyr). ATP + L-Tyrosine + tRNA(Tyr) <=> AMP + Diphosphate + L-Tyrosyl-tRNA(Tyr) (R02918, EC 6.1.1.1). Catalysed by tyrosyl-tRNA synthetase: K748_01150.
- L-Alanine => L-Alanyl-tRNA. ATP + L-Alanine + tRNA(Ala) <=> AMP + Diphosphate + L-Alanyl-tRNA (R03038, EC 6.1.1.7). Catalysed by alanyl-tRNA synthetase: K748_06000.
- L-Arginine => L-Arginyl-tRNA(Arg). ATP + L-Arginine + tRNA(Arg) <=> AMP + Diphosphate + L-Arginyl-tRNA(Arg) (R03646, EC 6.1.1.19). Catalysed by arginyl-tRNA synthetase: K748_02490.
- L-Asparaginyl-tRNA(Asn) => L-Aspartyl-tRNA(Asn). L-Asparaginyl-tRNA(Asn) + L-Glutamate + Orthophosphate + ADP <=> L-Aspartyl-tRNA(Asn) + L-Glutamine + ATP + H2O (R04212, EC 6.3.5.6). Catalysed by aspartyl-tRNA(Asn)/glutamyl-tRNA(Gln) amidotransferase subunit A: gatA (K748_01460); aspartyl-tRNA(Asn)/glutamyl-tRNA(Gln) amidotransferase subunit B: gatB (K748_00505); aspartyl-tRNA(Asn)/glutamyl-tRNA(Gln) amidotransferase subunit C: K748_07245.
- L-Cysteine => L-Cysteinyl-tRNA(Cys). ATP + L-Cysteine + tRNA(Cys) <=> AMP + Diphosphate + L-Cysteinyl-tRNA(Cys) (R03650, EC 6.1.1.16). Catalysed by cysteinyl-tRNA synthetase: K748_07740.
- L-Glutamate => L-Glutamyl-tRNA(Gln). ATP + L-Glutamate + tRNA(Gln) <=> AMP + Diphosphate + L-Glutamyl-tRNA(Gln) (R03651, EC 6.1.1.24). Catalysed by nondiscriminating glutamyl-tRNA synthetase: K748_00430.
- Glutaminyl-tRNA => L-Glutamyl-tRNA(Gln). Glutaminyl-tRNA + L-Glutamate + Orthophosphate + ADP <=> L-Glutamyl-tRNA(Gln) + L-Glutamine + ATP + H2O (R03905, EC 6.3.5.7). Catalysed by aspartyl-tRNA(Asn)/glutamyl-tRNA(Gln) amidotransferase subunit A: gatA; aspartyl-tRNA(Asn)/glutamyl-tRNA(Gln) amidotransferase subunit B: gatB; aspartyl-tRNA(Asn)/glutamyl-tRNA(Gln) amidotransferase subunit C: K748_07245.
- Glycine => Glycyl-tRNA(Gly). ATP + Glycine + tRNA(Gly) <=> AMP + Diphosphate + Glycyl-tRNA(Gly) (R03654, EC 6.1.1.14). Catalysed by glycyl-tRNA synthetase alpha chain: K748_07330; glycyl-tRNA synthetase beta chain: K748_07260.
- L-Histidine => L-Histidyl-tRNA(His). ATP + L-Histidine + tRNA(His) <=> AMP + Diphosphate + L-Histidyl-tRNA(His) (R03655, EC 6.1.1.21). Catalysed by histidyl-tRNA synthetase: K748_06290.
- L-Isoleucine => L-Isoleucyl-tRNA(Ile). ATP + L-Isoleucine + tRNA(Ile) <=> AMP + Diphosphate + L-Isoleucyl-tRNA(Ile) (R03656, EC 6.1.1.5). Catalysed by isoleucyl-tRNA synthetase: K748_05255.
- L-Leucine => L-Leucyl-tRNA. ATP + L-Leucine + tRNA(Leu) <=> AMP + Diphosphate + L-Leucyl-tRNA (R03657, EC 6.1.1.4). Catalysed by leucyl-tRNA synthetase: K748_04500.
- L-Lysine => L-Lysyl-tRNA. ATP + L-Lysine + tRNA(Lys) <=> AMP + Diphosphate + L-Lysyl-tRNA (R03658, EC 6.1.1.6). Catalysed by lysyl-tRNA synthetase, class II: K748_03195.
- L-Methionine => L-Methionyl-tRNA. ATP + L-Methionine + tRNA(Met) <=> AMP + Diphosphate + L-Methionyl-tRNA (R03659, EC 6.1.1.10). Catalysed by methionyl-tRNA synthetase: K748_07125.
- L-Methionyl-tRNA + 10-Formyltetrahydrofolate <=> Tetrahydrofolate + N-Formylmethionyl-tRNA (R03940, EC 2.1.2.9). Catalysed by methionyl-tRNA formyltransferase: K748_06575.
- L-Phenylalanine => L-Phenylalanyl-tRNA(Phe). ATP + L-Phenylalanine + tRNA(Phe) <=> AMP + Diphosphate + L-Phenylalanyl-tRNA(Phe) (R03660, EC 6.1.1.20). Catalysed by phenylalanyl-tRNA synthetase alpha chain: K748_07040; phenylalanyl-tRNA synthetase beta chain: K748_07035.
- L-Proline => L-Prolyl-tRNA(Pro). ATP + L-Proline + tRNA(Pro) <=> AMP + Diphosphate + L-Prolyl-tRNA(Pro) (R03661, EC 6.1.1.15). Catalysed by prolyl-tRNA synthetase: K748_02885.
- L-Serine => L-Seryl-tRNA(Ser). ATP + L-Serine + tRNA(Ser) <=> AMP + Diphosphate + L-Seryl-tRNA(Ser) (R03662, EC 6.1.1.11). Catalysed by seryl-tRNA synthetase: K748_04930.
- L-Threonine => L-Threonyl-tRNA(Thr). ATP + L-Threonine + tRNA(Thr) <=> AMP + Diphosphate + L-Threonyl-tRNA(Thr) (R03663, EC 6.1.1.3). Catalysed by threonyl-tRNA synthetase: K748_03660.
- L-Tryptophan => L-Tryptophanyl-tRNA(Trp). ATP + L-Tryptophan + tRNA(Trp) <=> AMP + Diphosphate + L-Tryptophanyl-tRNA(Trp) (R03664, EC 6.1.1.2). Catalysed by tryptophanyl-tRNA synthetase: K748_05930.
- L-Valine => L-Valyl-tRNA(Val). ATP + L-Valine + tRNA(Val) <=> AMP + Diphosphate + L-Valyl-tRNA(Val) (R03665, EC 6.1.1.9). Catalysed by valyl-tRNA synthetase: K748_06510.
- L-Aspartate => L-Aspartyl-tRNA(Asp). tRNA(Asp) + L-Aspartate + ATP <=> L-Aspartyl-tRNA(Asp) + Diphosphate + AMP (R05577, EC 6.1.1.12). Catalysed by aspartyl-tRNA synthetase: aspS (K748_00290).
- L-Glutamate => L-Glutamyl-tRNA(Glu). tRNA(Glu) + L-Glutamate + ATP <=> L-Glutamyl-tRNA(Glu) + Diphosphate + AMP (R05578, EC 6.1.1.17, 6.1.1.24). Catalysed by glutamyl-tRNA synthetase: K748_01775; nondiscriminating glutamyl-tRNA synthetase: K748_00430.
- L-Serine => L-Seryl-tRNA(Sec). ATP + L-Serine + tRNA(Sec) <=> AMP + Diphosphate + L-Seryl-tRNA(Sec) (R08218, EC 6.1.1.11). Catalysed by seryl-tRNA synthetase: K748_04930.
- L-Seryl-tRNA(Sec) => L-Selenocysteinyl-tRNA(Sec). L-Seryl-tRNA(Sec) + Selenophosphoric acid <=> L-Selenocysteinyl-tRNA(Sec) + Orthophosphate (R08219, EC 2.9.1.1). Catalysed by L-seryl-tRNA(Ser) seleniumtransferase: K748_04760.

## Other genes on the map
- K748_02820: tRNA-Ala [K14218]
- K748_06815: tRNA-Ala [K14218]
- K748_01490: tRNA-Arg [K14219]
- K748_02425: tRNA-Arg [K14219]
- K748_07100: tRNA-Arg [K14219]
- K748_07105: tRNA-Arg [K14219]
- K748_02950: tRNA-Asn [K14220]
- K748_04245: tRNA-Asp [K14221]
- K748_07425: tRNA-Cys [K14222]
- K748_07675: tRNA-Gln [K14223]
- K748_04235: tRNA-Glu [K14224]
- K748_04250: tRNA-Glu [K14224]
- K748_06200: tRNA-Gly [K14225]
- K748_07440: tRNA-Gly [K14225]
- K748_07095: tRNA-His [K14226]
- K748_06820: tRNA-Ile [K14227]
- K748_06150: tRNA-Leu [K14228]
- K748_06155: tRNA-Leu [K14228]
- K748_06850: tRNA-Leu [K14228]
- K748_07430: tRNA-Leu [K14228]
- K748_04230: tRNA-Lys [K14229]
- K748_00980: tRNA-Met [K14230]
- K748_06345: tRNA-Met [K14230]
- K748_07680: tRNA-Met [K14230]
- K748_04710: tRNA-Phe [K14231]
- K748_01855: tRNA-Pro [K14232]
- K748_07090: tRNA-Pro [K14232]
- K748_02150: tRNA-Ser [K14233]
- K748_03510: tRNA-Ser [K14233]
- K748_07420: tRNA-Ser [K14233]
- K748_06190: tRNA-Thr [K14234]
- K748_06205: tRNA-Thr [K14234]
- K748_06220: tRNA-Trp [K14235]
- K748_06195: tRNA-Tyr [K14236]
- K748_03805: tRNA-Val [K14237]
- K748_04240: tRNA-Val [K14237]
